AGORA2 Variovorax paradoxus B4: Histidine metabolism
Organism: Variovorax paradoxus B4
18 reactions and 28 genes.

reaction | equation | compartment | EC | gene rule | PMID
ATP phosphoribosyltransferase | ATP + 5-Phospho-alpha-D-ribose 1-diphosphate => Diphosphate + 1-(5-Phosphoribosyl)-ATP | cytosol | 2.4.2.17 | VAPA_RS06035 or (VAPA_RS11705 and unknown gene) | -
phosphoribosyl-ATP pyrophosphatase | Water + 1-(5-Phosphoribosyl)-ATP => proton + Diphosphate + 1-(5-Phosphoribosyl)-AMP | cytosol | 3.6.1.31 | VAPA_RS06100 and VAPA_RS06095 | -
phosphoribosyl-AMP cyclohydrolase | Water + 1-(5-Phosphoribosyl)-AMP => 1-(5-Phosphoribosyl)-5-[(5-phosphoribosylamino)methylideneamino]imidazole-4-carboxamide | cytosol | 3.5.4.19 | VAPA_RS06100 and VAPA_RS06095 | -
1-(5-phosphoribosyl)-5-[(5-phosphoribosylamino)methylideneamino)imidazole-4-carboxamide isomerase | 1-(5-Phosphoribosyl)-5-[(5-phosphoribosylamino)methylideneamino]imidazole-4-carboxamide <=> 5-[(5-phospho-1-deoxyribulos-1-ylamino)methylideneamino]-1-(5-phosphoribosyl)imidazole-4-carboxamide | cytosol | 5.3.1.16 | VAPA_RS06065 | -
Imidazole-glycerol-3-phosphate synthase | L-glutamine + 5-[(5-phospho-1-deoxyribulos-1-ylamino)methylideneamino]-1-(5-phosphoribosyl)imidazole-4-carboxamide => 5-Amino-1-(5-Phospho-D-ribosyl)imidazole-4-carboxamide + D-erythro-1-(Imidazol-4-yl)glycerol 3-phosphate + L-glutamate + proton | cytosol | 2.4.2.- | VAPA_RS06060 and VAPA_RS06090 | -
imidazoleglycerol-phosphate dehydratase | D-erythro-1-(Imidazol-4-yl)glycerol 3-phosphate => Water + 3-(Imidazol-4-yl)-2-oxopropyl phosphate | cytosol | 4.2.1.19 | VAPA_RS06055 | -
Histidinol-phosphate aminotransferase (EC 2.6.1.9) | 2-Oxoglutarate + L-Histidinol phosphate <=> L-glutamate + 3-(Imidazol-4-yl)-2-oxopropyl phosphate | cytosol | 2.6.1.9 | (VAPA_RS07765 or VAPA_RS06050) and VAPA_RS11045 | -
Nforglu[c] amidohydrolase | Water + N-Formyl-L-glutamate <=> Formate + L-glutamate | cytosol | 3.5.1.68 | VAPA_RS00985 | -
histidinol-phosphatase | Water + L-Histidinol phosphate => L-Histidinol + hydrogenphosphate | cytosol | 3.1.3.15 | VAPA_RS24025 | -
L-histidinol:NAD+ oxidoreductase | L-Histidinol + Nicotinamide adenine dinucleotide <=> proton + L-Histidinal + Nicotinamide adenine dinucleotide - reduced | cytosol | - | VAPA_RS06040 | -
L-histidinal:NAD+ oxidoreductase | Water + L-Histidinal + Nicotinamide adenine dinucleotide => 2 proton + L-histidine + Nicotinamide adenine dinucleotide - reduced | cytosol | - | VAPA_RS06040 | -
Histidase | L-histidine => Ammonium + Urocanate | cytosol | 4.3.1.3 | VAPA_RS00930 | -
Urocanase | Water + Urocanate => 4-Imidazolone-5-propanoate | cytosol | 4.2.1.49 | VAPA_RS00935 | -
Imidazolonepropionase | 4-Imidazolone-5-propanoate + Water => N-Formimidoyl-L-glutamate + proton | cytosol | 3.5.2.7 | VAPA_RS00975 | -
formimidoylglutamase | N-Formimidoyl-L-glutamate + Water + proton => Formamide + L-glutamate | cytosol | 3.5.3.8 | - | -
N-Formimino-L-glutamate iminohydrolase | N-Formimidoyl-L-glutamate + Water + proton <=> N-Formyl-L-glutamate + Ammonium | cytosol | 3.5.3.8 | VAPA_RS00980 | -
Imidazole Acetaldeyde Dehydrogenase | Water + imidazole-4-acetaldehyde + Nicotinamide adenine dinucleotide => 2 proton + imidazol-4-ylacetate + Nicotinamide adenine dinucleotide - reduced | cytosol | 1.2.1.3 | VAPA_RS32125 or VAPA_RS27160 or VAPA_RS11140 or VAPA_RS31170 or VAPA_RS12220 or VAPA_RS30445 or VAPA_RS28070 or VAPA_RS31865 or VAPA_RS16035 | -
iad[c] amidohydrolase | Water + Indole-3-acetamide => indole-3-acetate + Ammonium | cytosol | 3.5.1.4 | VAPA_RS00740 | -